molybdenum cofactor biosynthesis in an organism or community that the file does not name
Subsystem of bin11_IDBA_re-assembly_contigs.fa_assembly.RAST.mdl (vicru93/Community-scale-metabolic-modelling-in-AD), a genome-scale metabolic model of an organism or community that the file does not name. It holds 3 reactions and 10 genes.
The model file names no subsystems; reactions are grouped by the subsystem or pathway that their identifiers have in BiGG, VMH, KEGG or MetaCyc, so a group may be only a fragment of its pathway.

1. ATP phosphohydrolase (molybdate-importing) (rxn05619_c0), EC 3.6.3.29
   H2O [cytosol] + ATP [cytosol] + Molybdate [extracellular space] -> ADP [cytosol] + Phosphate [cytosol] + H+ [cytosol] + Molybdate [cytosol]
   Genes: bin11_IDBA_re-assembly_contigs.fa_assembly.RAST.CDS.1764 and bin11_IDBA_re-assembly_contigs.fa_assembly.RAST.CDS.1764_mRNA

2. adenylyl-molybdopterin:molybdate molybdate transferase (AMP-forming) (rxn16583_c0), EC 2.10.1.1
   H+ + Molybdate + 5'-O-{[({[(5aR,8R,9aR)-2-amino-4-oxo-6-sulfanyl-7-sulfido-3,5,5a,8,9a,10-hexahydro-4H-pyrano[3,2-g]pteridin-8-yl]methoxy}phosphinato)oxy]phosphinato}adenosine -> H2O + AMP + Mo-molybdopterin  (cytosol)
   Genes: bin11_IDBA_re-assembly_contigs.fa_assembly.RAST.CDS.127_mRNA and bin11_IDBA_re-assembly_contigs.fa_assembly.RAST.CDS.816 and bin11_IDBA_re-assembly_contigs.fa_assembly.RAST.CDS.816_mRNA and bin11_IDBA_re-assembly_contigs.fa_assembly.RAST.CDS.127

3. [c0] (rxn45996_c0), EC 4.6.1.17
   H2O + (8S)-3',8-cyclo-7,8-dihydroguanosine 5'-triphosphate <-> PPi + 8-amino-2,12,12-trihydroxy-4,4a,5a,6,9,10,11,11a,12,12a-decahydro-[1,3,2]dioxaphosphinino[4',5':5,6]pyrano[3,2-g]pteridine 2-oxide  (cytosol)
   Genes: bin11_IDBA_re-assembly_contigs.fa_assembly.RAST.CDS.1059_mRNA and bin11_IDBA_re-assembly_contigs.fa_assembly.RAST.CDS.1059 and bin11_IDBA_re-assembly_contigs.fa_assembly.RAST.CDS.2527 and bin11_IDBA_re-assembly_contigs.fa_assembly.RAST.CDS.2527_mRNA

Genes: bin11_IDBA_re-assembly_contigs.fa_assembly.RAST.CDS.1764, bin11_IDBA_re-assembly_contigs.fa_assembly.RAST.CDS.1764_mRNA, bin11_IDBA_re-assembly_contigs.fa_assembly.RAST.CDS.1059_mRNA, bin11_IDBA_re-assembly_contigs.fa_assembly.RAST.CDS.1059, bin11_IDBA_re-assembly_contigs.fa_assembly.RAST.CDS.2527, bin11_IDBA_re-assembly_contigs.fa_assembly.RAST.CDS.2527_mRNA, bin11_IDBA_re-assembly_contigs.fa_assembly.RAST.CDS.127_mRNA, bin11_IDBA_re-assembly_contigs.fa_assembly.RAST.CDS.816, bin11_IDBA_re-assembly_contigs.fa_assembly.RAST.CDS.816_mRNA, bin11_IDBA_re-assembly_contigs.fa_assembly.RAST.CDS.127